Nicotinate and nicotinamide metabolism in Lactiplantibacillus plantarum
Subsystem of Lactobacillus plantarum strain Nizo2776 (Tjmoutinho/Lactobacillus), a genome-scale metabolic model of Lactiplantibacillus plantarum. It holds 8 reactions and 9 genes.
The model file names no subsystems; reactions are grouped by the subsystem or pathway that their identifiers have in BiGG, VMH, KEGG or MetaCyc, so a group may be only a fragment of its pathway.

1. Nicotinamide amidohydrolase (rxn00938_c), EC 3.5.1.19, 3.5.1.4
   H2O + Nicotinamide -> NH3 + Niacin  (cytosol)
   Genes: 1590_._210_._peg_._812

2. Nicotinate D-ribonucleotide:diphosphate phosphoribosyltransferase (rxn01265_c), EC 2.4.2.11
   PPi + Nicotinate ribonucleotide <-> PRPP + Niacin  (cytosol)
   Genes: 1590_._210_._peg_._2448 or 1590_._210_._peg_._922

3. Nicotinate-nucleotide:pyrophosphate phosphoribosyltransferase (carboxylating) (rxn02402_c), EC 2.4.2.19
   H+ + PRPP + Quinolinate -> CO2 + PPi + Nicotinate ribonucleotide  (cytosol)
   Genes: 1590_._210_._peg_._1661

4. ATP:nicotinamide-nucleotide adenylyltransferase (rxn02155_c), EC 2.7.7.1, 2.7.7.18
   ATP + Nicotinate ribonucleotide <-> PPi + Deamido-NAD  (cytosol)
   Genes: 1590_._210_._peg_._1909 or 1590_._210_._peg_._1909

5. deamido-NAD+:ammonia ligase (AMP-forming) (rxn00138_c), EC 6.3.1.5, 6.3.5.1
   ATP + NH3 + Deamido-NAD -> NAD + PPi + AMP + 2 H+  (cytosol)
   Genes: 1590_._210_._peg_._921

6. ATP:N-ribosylnicotinamide 5'-phosphotransferase (rxn01671_c), EC 2.7.1.22
   ATP + N-Ribosylnicotinamide <-> ADP + H+ + Nicotinamide ribonucleotide  (cytosol)
   Genes: 1590_._210_._peg_._1063 or 1590_._210_._peg_._177

7. ATP:nicotinamide-nucleotide adenylyltransferase (rxn00105_c), EC 2.7.7.1, 2.7.7.18
   ATP + Nicotinamide ribonucleotide <-> NAD + PPi  (cytosol)
   Genes: 1590_._210_._peg_._1909

8. ATP:NAD+ 2'-phosphotransferase (rxn00077_c), EC 2.7.1.23
   ATP + NAD <-> NADP + ADP + H+  (cytosol)
   Genes: 1590_._210_._peg_._2891